# Biosynthesis of secondary metabolites - Zea mays (maize) (part 2 of 5)
KEGG pathway zma01110
Organism: Zea mays (maize) (Eukaryotes > Plants > Monocots > Grass family)
Derived from the reference map by orthology, which does not show that the pathway is active here.

[Mugineic acid biosynthesis, methionine => 3-epihydroxymugineic acid (module M00953, complete in this genome)]
(3) Nicotianamine <=> 3''-Deamino-3''-oxonicotianamine. Nicotianamine + 2-Oxoglutarate <=> 3''-Deamino-3''-oxonicotianamine + L-Glutamate (R07277, EC 2.6.1.80). Catalysed by nicotianamine aminotransferase: 100191283, 100193424.
(4) 3''-Deamino-3''-oxonicotianamine <=> 2'-Deoxymugineic acid. 2'-Deoxymugineic acid + NAD+ <=> 3''-Deamino-3''-oxonicotianamine + NADH + H+ (R07141, EC 1.1.1.285). Catalysed by 3''-deamino-3''-oxonicotianamine reductase: 100191526, 100274507, 100281854, 100283694, 100383321, 100857059, 778439. Alternatively: 2'-Deoxymugineic acid + NADP+ <=> 3''-Deamino-3''-oxonicotianamine + NADPH + H+ (R07142, EC 1.1.1.285). Catalysed by 3''-deamino-3''-oxonicotianamine reductase: 100191526, 100274507, 100281854, 100283694, 100383321, 100857059, 778439.
(5) 2'-Deoxymugineic acid <=> Mugineic acid. 2'-Deoxymugineic acid + 2-Oxoglutarate + Oxygen <=> Mugineic acid + Succinate + CO2 (R07185, EC 1.14.11.24). Catalysed by 2'-deoxymugineic-acid 2'-dioxygenase / mugineic-acid 3-dioxygenase: 100191339, 100282204, 103632609.
(6) Mugineic acid <=> 3-Epihydroxymugineic acid. Mugineic acid + 2-Oxoglutarate + Oxygen <=> 3-Epihydroxymugineic acid + Succinate + CO2 (R07186, EC 1.14.11.25). Catalysed by 2'-deoxymugineic-acid 2'-dioxygenase / mugineic-acid 3-dioxygenase: 100191339, 100282204, 103632609.
(7) From the product of step 4: 2'-Deoxymugineic acid <=> 3-Epihydroxy-2'-deoxymugineic acid. 2'-Deoxymugineic acid + 2-Oxoglutarate + Oxygen <=> 3-Epihydroxy-2'-deoxymugineic acid + Succinate + CO2 (R07187, EC 1.14.11.25). Catalysed by 2'-deoxymugineic-acid 2'-dioxygenase / mugineic-acid 3-dioxygenase: 100191339, 100282204, 103632609.
(8) 3-Epihydroxy-2'-deoxymugineic acid <=> 3-Epihydroxymugineic acid. 3-Epihydroxy-2'-deoxymugineic acid + 2-Oxoglutarate + Oxygen <=> 3-Epihydroxymugineic acid + Succinate + CO2 (R12826, EC 1.14.11.24). Catalysed by 2'-deoxymugineic-acid 2'-dioxygenase / mugineic-acid 3-dioxygenase: 100191339, 100282204, 103632609.

[Lysine biosynthesis, DAP aminotransferase pathway, aspartate => lysine (module M00527, complete in this genome)]
(1) L-Aspartate <=> 4-Phospho-L-aspartate. ATP + L-Aspartate <=> ADP + 4-Phospho-L-aspartate (R00480, EC 2.7.2.4). Catalysed by aspartate kinase: 100136881, 100279553, 103628892, 103644325; bifunctional aspartokinase / homoserine dehydrogenase 1: 100280067, AKHSDH1 (542249), 542708.
(2) 4-Phospho-L-aspartate <=> L-Aspartate 4-semialdehyde. L-Aspartate 4-semialdehyde + Orthophosphate + NADP+ <=> 4-Phospho-L-aspartate + NADPH + H+ (R02291, EC 1.2.1.11). Catalysed by aspartate-semialdehyde dehydrogenase: 100191334.
(3) L-Aspartate 4-semialdehyde <=> (2S,4S)-4-Hydroxy-2,3,4,5-tetrahydrodipicolinate. L-Aspartate 4-semialdehyde + Pyruvate <=> (2S,4S)-4-Hydroxy-2,3,4,5-tetrahydrodipicolinate + H2O (R10147, EC 4.3.3.7). Catalysed by 4-hydroxy-tetrahydrodipicolinate synthase: 100282239, 542379.
(4) (2S,4S)-4-Hydroxy-2,3,4,5-tetrahydrodipicolinate <=> 2,3,4,5-Tetrahydrodipicolinate. 2,3,4,5-Tetrahydrodipicolinate + NAD+ + H2O <=> (2S,4S)-4-Hydroxy-2,3,4,5-tetrahydrodipicolinate + NADH + H+ (R04198, EC 1.17.1.8). Catalysed by 4-hydroxy-tetrahydrodipicolinate reductase: 100194039, 100272879. Alternatively: 2,3,4,5-Tetrahydrodipicolinate + NADP+ + H2O <=> (2S,4S)-4-Hydroxy-2,3,4,5-tetrahydrodipicolinate + NADPH + H+ (R04199, EC 1.17.1.8). Catalysed by 4-hydroxy-tetrahydrodipicolinate reductase: 100194039, 100272879.
(5) 2,3,4,5-Tetrahydrodipicolinate <=> LL-2,6-Diaminoheptanedioate. LL-2,6-Diaminoheptanedioate + 2-Oxoglutarate <=> 2,3,4,5-Tetrahydrodipicolinate + L-Glutamate + H2O (R07613, EC 2.6.1.83). Catalysed by LL-diaminopimelate aminotransferase: 100283445, 103632470, 103639249.
(6) LL-2,6-Diaminoheptanedioate <=> meso-2,6-Diaminoheptanedioate (R02735, EC 5.1.1.7). Catalysed by diaminopimelate epimerase: 100191234, 100273435, 111590164.
(7) meso-2,6-Diaminoheptanedioate <=> L-Lysine. meso-2,6-Diaminoheptanedioate <=> L-Lysine + CO2 (R00451, EC 4.1.1.20). Catalysed by diaminopimelate decarboxylase: 100217223, 100273126.

[Ascorbate biosynthesis, plants, fructose-6P => ascorbate (module M00114, complete in this genome)]
(1) D-Fructose 6-phosphate <=> D-Mannose 6-phosphate. D-Mannose 6-phosphate <=> D-Fructose 6-phosphate (R00772, EC 5.3.1.8). Catalysed by mannose-6-phosphate isomerase: 100272536, 100272600, 100281365.
(2) D-Mannose 6-phosphate <=> D-Mannose 1-phosphate (R01818, EC 5.4.2.8). Catalysed by phosphomannomutase: 100272867.
(3) D-Mannose 1-phosphate <=> GDP-mannose. GTP + D-Mannose 1-phosphate <=> Diphosphate + GDP-mannose (R00885, EC 2.7.7.13). Catalysed by mannose-1-phosphate guanylyltransferase: 100191571, 100192721, 100274383, 100274471, 103651012.
(4) GDP-mannose <=> GDP-L-galactose (R00889, EC 5.1.3.18). Catalysed by GDP-D-mannose 3', 5'-epimerase: 100192102, 100280325.
(5) GDP-L-galactose <=> beta-L-Galactose 1-phosphate. GDP-L-galactose + D-Mannose 1-phosphate <=> beta-L-Galactose 1-phosphate + GDP-mannose (R07678, EC 2.7.7.69). Catalysed by GDP-L-galactose phosphorylase: 100272546, 100283852.
(6) beta-L-Galactose 1-phosphate <=> L-Galactose. beta-L-Galactose 1-phosphate + H2O <=> L-Galactose + Orthophosphate (R07674, EC 3.1.3.93). Catalysed by inositol-phosphate phosphatase / L-galactose 1-phosphate phosphatase: 100283131; inositol-phosphate phosphatase / L-galactose 1-phosphate phosphatase / histidinol-phosphatase: 100280816.
(7) L-Galactose <=> L-Galactono-1,4-lactone. L-Galactose + NAD+ <=> L-Galactono-1,4-lactone + NADH + H+ (R07675, EC 1.1.1.316). Catalysed by L-galactose dehydrogenase: 732776.
(8) L-Galactono-1,4-lactone <=> Ascorbate. L-Galactono-1,4-lactone + 2 Ferricytochrome c <=> Ascorbate + 2 Ferrocytochrome c + 2 H+ (R00640, EC 1.3.2.3). Catalysed by L-galactono-1,4-lactone dehydrogenase: 100381436.

[Gibberellin A12 biosynthesis, plants, GAPP => GA12 (module M00927, complete in this genome)]
(1) Geranylgeranyl diphosphate <=> ent-Copalyl diphosphate (R02068, EC 5.5.1.13). Catalysed by ent-copalyl diphosphate synthase: CPPS2 (542165), an1 (542253).
(2) ent-Copalyl diphosphate <=> ent-Kaurene. ent-Copalyl diphosphate <=> ent-Kaurene + Diphosphate (R05092, EC 4.2.3.19). Catalysed by ent-kaurene synthase: 103645955, 109943181.
(3) ent-Kaurene <=> Kaur-16-en-18-ol. ent-Kaurene + [Reduced NADPH---hemoprotein reductase] + Oxygen <=> Kaur-16-en-18-ol + [Oxidized NADPH---hemoprotein reductase] + H2O (R06291, EC 1.14.14.86). Catalysed by ent-kaurene oxidase: 100274015, 103638615.
(4) Kaur-16-en-18-ol <=> Kaur-16-en-18-al. Kaur-16-en-18-ol + [Reduced NADPH---hemoprotein reductase] + Oxygen <=> Kaur-16-en-18-al + [Oxidized NADPH---hemoprotein reductase] + 2 H2O (R06292, EC 1.14.14.86). Catalysed by ent-kaurene oxidase: 100274015, 103638615.
(5) Kaur-16-en-18-al <=> Kaur-16-en-18-oic acid. Kaur-16-en-18-al + [Reduced NADPH---hemoprotein reductase] + Oxygen <=> Kaur-16-en-18-oic acid + [Oxidized NADPH---hemoprotein reductase] + H2O (R06293, EC 1.14.14.86). Catalysed by ent-kaurene oxidase: 100274015, 103638615.
(6) Kaur-16-en-18-oic acid <=> ent-7alpha-Hydroxykaur-16-en-19-oic acid. Kaur-16-en-18-oic acid + [Reduced NADPH---hemoprotein reductase] + Oxygen <=> ent-7alpha-Hydroxykaur-16-en-19-oic acid + [Oxidized NADPH---hemoprotein reductase] + H2O (R06294, EC 1.14.14.107). Catalysed by ent-kaurenoic acid monooxygenase: 103639316, 542580.
(7) ent-7alpha-Hydroxykaur-16-en-19-oic acid <=> Gibberellin A12 aldehyde. ent-7alpha-Hydroxykaur-16-en-19-oic acid + [Reduced NADPH---hemoprotein reductase] + Oxygen <=> Gibberellin A12 aldehyde + [Oxidized NADPH---hemoprotein reductase] + 2 H2O (R06295, EC 1.14.14.107). Catalysed by ent-kaurenoic acid monooxygenase: 103639316, 542580.
(8) Gibberellin A12 aldehyde <=> Gibberellin A12. Gibberellin A12 aldehyde + [Reduced NADPH---hemoprotein reductase] + Oxygen <=> Gibberellin A12 + [Oxidized NADPH---hemoprotein reductase] + H2O (R06297, EC 1.14.14.107). Catalysed by ent-kaurenoic acid monooxygenase: 103639316, 542580.

[Benzoxazinoid biosynthesis, indoleglycerol phosphate => DIMBOA-glucoside (module M00952, complete in this genome)]
(1) Indoleglycerol phosphate <=> Indole. Indoleglycerol phosphate <=> Indole + D-Glyceraldehyde 3-phosphate (R02340, EC 4.1.2.8, 4.2.1.20). Catalysed by tryptophan synthase alpha chain: 100170238, 103644181, 541855; tryptophan synthase beta chain: 732803, 732842; tryptophan synthase beta chain: 109623449; indole-3-glycerol-phosphate lyase: 100273163, 103644182, 542117.
(2) Indole <=> Indolin-2-one. Indole + [Reduced NADPH---hemoprotein reductase] + Oxygen <=> Indolin-2-one + [Oxidized NADPH---hemoprotein reductase] + H2O (R07403, EC 1.14.14.153). Catalysed by indole-2-monooxygenase: 100192631.
(3) Indolin-2-one <=> 3-Hydroxyindolin-2-one. Indolin-2-one + [Reduced NADPH---hemoprotein reductase] + Oxygen <=> 3-Hydroxyindolin-2-one + [Oxidized NADPH---hemoprotein reductase] + H2O (R07421, EC 1.14.14.157). Catalysed by indolin-2-one monooxygenase: 103652724.
(4) 3-Hydroxyindolin-2-one <=> HBOA. 3-Hydroxyindolin-2-one + [Reduced NADPH---hemoprotein reductase] + Oxygen <=> HBOA + [Oxidized NADPH---hemoprotein reductase] + H2O (R07422, EC 1.14.14.109). Catalysed by 3-hydroxyindolin-2-one monooxygenase: 100382554.
(5) HBOA <=> DIBOA. HBOA + [Reduced NADPH---hemoprotein reductase] + Oxygen <=> DIBOA + [Oxidized NADPH---hemoprotein reductase] + H2O (R07423, EC 1.14.14.110). Catalysed by 2-hydroxy-1,4-benzoxazin-3-one monooxygenase: 103652726.
(6) DIBOA <=> DIBOA-glucoside. UDP-glucose + DIBOA <=> UDP + DIBOA-glucoside (R07426, EC 2.4.1.202). Catalysed by UDP-glucosyltransferase BX8/BX9: 100274317, 100277344, 103632152, 109943562.
(7) DIBOA-glucoside <=> TRIBOA-glucoside. DIBOA-glucoside + 2-Oxoglutarate + Oxygen <=> TRIBOA-glucoside + Succinate + CO2 (R08972, EC 1.14.11.59). Catalysed by 2,4-dihydroxy-1,4-benzoxazin-3-one-glucoside dioxygenase: 541977.
(8) TRIBOA-glucoside <=> DIMBOA-glucoside. S-Adenosyl-L-methionine + TRIBOA-glucoside <=> S-Adenosyl-L-homocysteine + DIMBOA-glucoside (R08973, EC 2.1.1.241). Catalysed by 2,4,7-trihydroxy-1,4-benzoxazin-3-one-glucoside 7-O-methyltransferase: 100147731.

[Gibberellin A4/A1 biosynthesis, plants, GA12/GA53 => GA4/GA1 (module M00928, complete in this genome)]
(1) Gibberellin A12 <=> Gibberellin A15 open lactone. Gibberellin A12 + 2-Oxoglutarate + Oxygen <=> Gibberellin A15 open lactone + Succinate + CO2 (R06322, EC 1.14.11.12). Catalysed by gibberellin-44 dioxygenase: 100217010, 100276935, 107521947, 778427.
(2) Gibberellin A15 open lactone <=> Gibberellin A24. Gibberellin A15 open lactone + 2-Oxoglutarate + Oxygen <=> Gibberellin A24 + Succinate + CO2 + H2O (R06323, EC 1.14.11.12). Catalysed by gibberellin-44 dioxygenase: 100217010, 100276935, 107521947, 778427.
(3) Gibberellin A24 <=> Gibberellin A9. Gibberellin A24 <=> Gibberellin A9 + CO2 (R06326, EC 1.14.11.12). Catalysed by gibberellin-44 dioxygenase: 100217010, 100276935, 107521947, 778427.
(4) Gibberellin A9 <=> Gibberellin A4. Gibberellin A9 + 2-Oxoglutarate + Oxygen <=> Gibberellin A4 + Succinate + CO2 (R06336, EC 1.14.11.15). Catalysed by gibberellin 3beta-dioxygenase: ga3ox2 (100280117), Dwarf1 (101202726).
(5) New starting compound: Gibberellin A53 <=> Gibberellin A44 diacid. Gibberellin A53 + 2-Oxoglutarate + Oxygen <=> Gibberellin A44 diacid + Succinate + CO2 (R05097, EC 1.14.11.12). Catalysed by gibberellin-44 dioxygenase: 100217010, 100276935, 107521947, 778427.
(6) Gibberellin A44 diacid <=> Gibberellin A19. Gibberellin A44 diacid + 2-Oxoglutarate + Oxygen <=> Gibberellin A19 + Succinate + CO2 + H2O (R03806, EC 1.14.11.12). Catalysed by gibberellin-44 dioxygenase: 100217010, 100276935, 107521947, 778427.
(7) Gibberellin A19 <=> Gibberellin A20. Gibberellin A19 + 2 2-Oxoglutarate + 2 Oxygen <=> Gibberellin A20 + 3 CO2 + 2 Succinate + H2O (R03807, EC 1.14.11.12). Catalysed by gibberellin-44 dioxygenase: 100217010, 100276935, 107521947, 778427.
(8) Gibberellin A20 <=> Gibberellin A1. Gibberellin A20 + 2-Oxoglutarate + Oxygen <=> Gibberellin A1 + Succinate + CO2 (R03009, EC 1.14.11.15). Catalysed by gibberellin 3beta-dioxygenase: ga3ox2, Dwarf1.

[Shikimate pathway, phosphoenolpyruvate + erythrose-4P => chorismate (module M00022, complete in this genome)]
(1) Phosphoenolpyruvate + D-Erythrose 4-phosphate <=> 2-Dehydro-3-deoxy-D-arabino-heptonate 7-phosphate. Phosphoenolpyruvate + D-Erythrose 4-phosphate + H2O <=> 2-Dehydro-3-deoxy-D-arabino-heptonate 7-phosphate + Orthophosphate (R01826, EC 2.5.1.54). Catalysed by 3-deoxy-7-phosphoheptulonate synthase: 100272293, 100274492, 100284499, 100501272, 103626022.
(2) 2-Dehydro-3-deoxy-D-arabino-heptonate 7-phosphate <=> 3-Dehydroquinate. 2-Dehydro-3-deoxy-D-arabino-heptonate 7-phosphate <=> 3-Dehydroquinate + Orthophosphate (R03083, EC 4.2.3.4). Catalysed by 3-dehydroquinate synthase: 100272979, 100283288.
(3) 3-Dehydroquinate <=> 3-Dehydroshikimate. 3-Dehydroquinate <=> 3-Dehydroshikimate + H2O (R03084, EC 4.2.1.10). Catalysed by 3-dehydroquinate dehydratase / shikimate dehydrogenase: 100191894, 100272333, 100285997.
(4) 3-Dehydroshikimate <=> Shikimate. Shikimate + NADP+ <=> 3-Dehydroshikimate + NADPH + H+ (R02413, EC 1.1.1.25). Catalysed by 3-dehydroquinate dehydratase / shikimate dehydrogenase: 100191894, 100272333, 100285997.
(5) Shikimate <=> Shikimate 3-phosphate. ATP + Shikimate <=> ADP + Shikimate 3-phosphate (R02412, EC 2.7.1.71). Catalysed by shikimate kinase: 100191326, 100283304, 100286040.
(6) Shikimate 3-phosphate <=> 5-O-(1-Carboxyvinyl)-3-phosphoshikimate. Phosphoenolpyruvate + Shikimate 3-phosphate <=> Orthophosphate + 5-O-(1-Carboxyvinyl)-3-phosphoshikimate (R03460, EC 2.5.1.19). Catalysed by 3-phosphoshikimate 1-carboxyvinyltransferase: 542727.
(7) 5-O-(1-Carboxyvinyl)-3-phosphoshikimate <=> Chorismate. 5-O-(1-Carboxyvinyl)-3-phosphoshikimate <=> Chorismate + Orthophosphate (R01714, EC 4.2.3.5). Catalysed by chorismate synthase: 100272984, 100282199.

[C5 isoprenoid biosynthesis, mevalonate pathway (module M00095, complete in this genome)]
(1) Acetyl-CoA <=> Acetoacetyl-CoA. 2 Acetyl-CoA <=> CoA + Acetoacetyl-CoA (R00238, EC 2.3.1.16, 2.3.1.9). Catalysed by acetyl-CoA C-acetyltransferase: 100274017, 100282283, 101202696, 103640265; acetyl-CoA acyltransferase 1: 100192501, 100274263.
(2) Acetoacetyl-CoA + Acetyl-CoA <=> (S)-3-Hydroxy-3-methylglutaryl-CoA. (S)-3-Hydroxy-3-methylglutaryl-CoA + CoA <=> Acetyl-CoA + H2O + Acetoacetyl-CoA (R01978, EC 2.3.3.10). Catalysed by hydroxymethylglutaryl-CoA synthase: 100272824, 100285783, 100384769, 103647599.
(3) (S)-3-Hydroxy-3-methylglutaryl-CoA <=> (R)-Mevalonate. (R)-Mevalonate + CoA + 2 NADP+ <=> (S)-3-Hydroxy-3-methylglutaryl-CoA + 2 NADPH + 2 H+ (R02082, EC 1.1.1.34). Catalysed by hydroxymethylglutaryl-CoA reductase (NADPH): 100191922, 100280335, 100383280, 103627645.
(4) (R)-Mevalonate <=> (R)-5-Phosphomevalonate. ATP + (R)-Mevalonate <=> ADP + (R)-5-Phosphomevalonate (R02245, EC 2.7.1.36). Catalysed by mevalonate kinase: 100279817, 100384063.
(5) (R)-5-Phosphomevalonate <=> (R)-5-Diphosphomevalonate. ATP + (R)-5-Phosphomevalonate <=> ADP + (R)-5-Diphosphomevalonate (R03245, EC 2.7.4.2). Catalysed by phosphomevalonate kinase: 100282968, 101060998.
(6) (R)-5-Diphosphomevalonate <=> Isopentenyl diphosphate. ATP + (R)-5-Diphosphomevalonate <=> ADP + Orthophosphate + Isopentenyl diphosphate + CO2 (R01121, EC 4.1.1.33). Catalysed by diphosphomevalonate decarboxylase: 100282878, 103643980.
(7) Isopentenyl diphosphate <=> Dimethylallyl diphosphate. Reaction R01123 (100502421, 103630362, 541901), as in step 8 of module M00096.

[Tryptophan biosynthesis, chorismate => tryptophan (module M00023, complete in this genome)]
(1) Chorismate <=> Anthranilate. Chorismate + Ammonia <=> Anthranilate + Pyruvate + H2O (R00985, EC 4.1.3.27). Catalysed by anthranilate synthase component I: 103625743, 103644282, 606722; anthranilate synthase component II: 100383739, 118473590, 542286. Alternatively: Chorismate + L-Glutamine <=> Anthranilate + Pyruvate + L-Glutamate (R00986, EC 4.1.3.27). Catalysed by anthranilate synthase component I: 103625743, 103644282, 606722; anthranilate synthase component II: 100383739, 118473590, 542286.
(2) Anthranilate <=> N-(5-Phospho-D-ribosyl)anthranilate. N-(5-Phospho-D-ribosyl)anthranilate + Diphosphate <=> Anthranilate + 5-Phospho-alpha-D-ribose 1-diphosphate (R01073, EC 2.4.2.18). Catalysed by anthranilate phosphoribosyltransferase: 100192060.
(3) N-(5-Phospho-D-ribosyl)anthranilate <=> 1-(2-Carboxyphenylamino)-1-deoxy-D-ribulose 5-phosphate (R03509, EC 5.3.1.24). Catalysed by phosphoribosylanthranilate isomerase: 100194071, 100274239.
(4) 1-(2-Carboxyphenylamino)-1-deoxy-D-ribulose 5-phosphate <=> Indoleglycerol phosphate. 1-(2-Carboxyphenylamino)-1-deoxy-D-ribulose 5-phosphate <=> Indoleglycerol phosphate + CO2 + H2O (R03508, EC 4.1.1.48). Catalysed by indole-3-glycerol phosphate synthase: 100272983, 100274566, 100286258.
(5) Indoleglycerol phosphate <=> L-Tryptophan. L-Serine + Indoleglycerol phosphate <=> L-Tryptophan + D-Glyceraldehyde 3-phosphate + H2O (R02722, EC 4.2.1.20). Catalysed by tryptophan synthase alpha chain: 100170238, 103644181, 541855; tryptophan synthase beta chain: 732803, 732842; tryptophan synthase beta chain: 109623449.

[Glyoxylate cycle (module M00012, complete in this genome)]
(1) Acetyl-CoA + Oxaloacetate <=> Citrate. Citrate + CoA <=> Acetyl-CoA + H2O + Oxaloacetate (R00351, EC 2.3.3.1). Catalysed by citrate synthase: 100194338, 100275174, 100279573, 100280203.
(2) Citrate <=> cis-Aconitate. Citrate <=> cis-Aconitate + H2O (R01325, EC 4.2.1.3). Catalysed by aconitate hydratase: 100216599, 100281040, 100304277, 100304315, 103646899, 103647708.
(3) cis-Aconitate <=> Isocitrate. Isocitrate <=> cis-Aconitate + H2O (R01900, EC 4.2.1.3). Catalysed by aconitate hydratase: 100216599, 100281040, 100304277, 100304315, 103646899, 103647708.
(4) Isocitrate <=> Glyoxylate. Isocitrate <=> Succinate + Glyoxylate (R00479, EC 4.1.3.1). Catalysed by isocitrate/methylisocitrate lyase: 103633249.
(5) Acetyl-CoA + Glyoxylate <=> (S)-Malate. (S)-Malate + CoA <=> Acetyl-CoA + H2O + Glyoxylate (R00472, EC 2.3.3.9). Catalysed by malate synthase: 542252.
(6) (S)-Malate <=> Oxaloacetate. (S)-Malate + NAD+ <=> Oxaloacetate + NADH + H+ (R00342, EC 1.1.1.37). Catalysed by malate dehydrogenase: 100280767, 103633793, 103648465, 542598; malate dehydrogenase: 100193491, 100193663, 100193743, 100272900, 100273428, 100274264, 100282134, 107305678.

[Threonine biosynthesis, aspartate => homoserine => threonine (module M00018, complete in this genome)]
(1) L-Aspartate <=> 4-Phospho-L-aspartate. Reaction R00480 (100136881, 100279553, 103628892, 103644325, 100280067, AKHSDH1, 542708), as in step 1 of module M00527.
(2) 4-Phospho-L-aspartate <=> L-Aspartate 4-semialdehyde. Reaction R02291 (100191334), as in step 2 of module M00527.
(3) L-Aspartate 4-semialdehyde <=> L-Homoserine. L-Homoserine + NAD+ <=> L-Aspartate 4-semialdehyde + NADH + H+ (R01773, EC 1.1.1.3). Catalysed by bifunctional aspartokinase / homoserine dehydrogenase 1: 100280067, AKHSDH1, 542708. Alternatively: L-Homoserine + NADP+ <=> L-Aspartate 4-semialdehyde + NADPH + H+ (R01775, EC 1.1.1.3). Catalysed by bifunctional aspartokinase / homoserine dehydrogenase 1: 100280067, AKHSDH1, 542708.
(4) L-Homoserine <=> O-Phospho-L-homoserine. ATP + L-Homoserine <=> ADP + O-Phospho-L-homoserine (R01771, EC 2.7.1.39). Catalysed by homoserine kinase: 100216919.
(5) O-Phospho-L-homoserine <=> L-Threonine. O-Phospho-L-homoserine + H2O <=> L-Threonine + Orthophosphate (R01466, EC 4.2.3.1). Catalysed by threonine synthase: 100283397, 103630689, 103644763, 103646801.

[Flavanone biosynthesis, phenylalanine => naringenin (module M00137, complete in this genome)]
(1) L-Phenylalanine <=> trans-Cinnamate. Reaction R00697 (100273579, 100281042, 100281532, 100285115, 100381820, 103627433, 103655990, 109943525, 542258), as in step 1 of module M00039.
(2) trans-Cinnamate <=> 4-Coumarate. Reaction R02253 (100272756, 100272801, 100284998, 103636555), as in step 2 of module M00039.
(3) 4-Coumarate <=> p-Coumaroyl-CoA. Reaction R01616 (100191850, 100191997, 100272376, 100273193, 100280065, 100280100, 100283944, 100382272, 100383549, 103637741, 103653944, 542166), as in step 4 of module M00039.
(4) p-Coumaroyl-CoA <=> Naringenin chalcone. p-Coumaroyl-CoA + 3 Malonyl-CoA <=> Naringenin chalcone + 4 CoA + 3 CO2 (R01613, EC 2.3.1.74). Catalysed by chalcone synthase: 100274415, 100282642.
(5) Naringenin chalcone <=> Naringenin. Naringenin <=> Naringenin chalcone (R02446, EC 5.5.1.6). Catalysed by chalcone isomerase: 100275381, 100276821, 100284018.

[Cyanogenic glycoside biosynthesis, tyrosine => dhurrin (module M00369, complete in this genome)]
(1) L-Tyrosine <=> N-Hydroxy-L-tyrosine. L-Tyrosine + Oxygen + [Reduced NADPH---hemoprotein reductase] <=> N-Hydroxy-L-tyrosine + [Oxidized NADPH---hemoprotein reductase] + H2O (R00730, EC 1.14.14.36). Catalysed by tyrosine N-monooxygenase: 103638611.
(2) N-Hydroxy-L-tyrosine <=> N,N-Dihydroxy-L-tyrosine. N-Hydroxy-L-tyrosine + Oxygen + [Reduced NADPH---hemoprotein reductase] <=> N,N-Dihydroxy-L-tyrosine + [Oxidized NADPH---hemoprotein reductase] + H2O (R04460, EC 1.14.14.36). Catalysed by tyrosine N-monooxygenase: 103638611.
(3) N,N-Dihydroxy-L-tyrosine <=> (E)-4-Hydroxyphenylacetaldoxime. N,N-Dihydroxy-L-tyrosine <=> (E)-4-Hydroxyphenylacetaldehyde oxime + CO2 + H2O (R07190, EC 1.14.14.36). Catalysed by tyrosine N-monooxygenase: 103638611.
(4) (E)-4-Hydroxyphenylacetaldoxime <=> (S)-4-Hydroxymandelonitrile. (E)-4-Hydroxyphenylacetaldehyde oxime + [Reduced NADPH---hemoprotein reductase] + Oxygen <=> (S)-4-Hydroxymandelonitrile + [Oxidized NADPH---hemoprotein reductase] + 2 H2O (R05728, EC 1.14.14.37). Catalysed by 4-hydroxyphenylacetaldehyde oxime monooxygenase: 100194166.
(5) (S)-4-Hydroxymandelonitrile <=> Dhurrin. UDP-glucose + (S)-4-Hydroxymandelonitrile <=> UDP + Dhurrin (R04296, EC 2.4.1.85). Catalysed by cyanohydrin beta-glucosyltransferase: 100284975.

[Abscisic acid biosynthesis, plants, 9'-cis-neoxanthin/9-cis-violaxanthin => abscisic acid (module M00372, complete in this genome)]
(1) 9'-cis-Neoxanthin <=> Xanthoxin. 9'-cis-Neoxanthin + Oxygen <=> Xanthoxin + C25-Allenic-apo-aldehyde (R06952, EC 1.13.11.51). Catalysed by 9-cis-epoxycarotenoid dioxygenase: 100281136, 100281391, 100501444, 100501454, 103626043, 103627610, 103634160, 103634451, 103648268, 103652265, 732819.
(2) New starting compound: 9-cis-Violaxanthin <=> Xanthoxin. 9-cis-Violaxanthin + Oxygen <=> Xanthoxin + C25-Epoxy-apo-aldehyde (R06953, EC 1.13.11.51). Catalysed by 9-cis-epoxycarotenoid dioxygenase: 100281136, 100281391, 100501444, 100501454, 103626043, 103627610, 103634160, 103634451, 103648268, 103652265, 732819.
(3) Xanthoxin <=> Abscisic aldehyde. Xanthoxin + NAD+ <=> Abscisic aldehyde + NADH + H+ (R06954, EC 1.1.1.288). Catalysed by xanthoxin dehydrogenase: 100282128.
(4) Abscisic aldehyde <=> Abscisate. Abscisic aldehyde + H2O + Oxygen <=> Abscisate + Hydrogen peroxide (R06957, EC 1.2.3.14). Catalysed by abscisic-aldehyde oxidase: 100384384, 103631977.

[Leucine biosynthesis, 2-oxoisovalerate => 2-oxoisocaproate (module M00432, complete in this genome)]
(1) 3-Methyl-2-oxobutanoic acid + Acetyl-CoA <=> alpha-Isopropylmalate. alpha-Isopropylmalate + CoA <=> Acetyl-CoA + 3-Methyl-2-oxobutanoic acid + H2O (R01213, EC 2.3.3.13). Catalysed by 2-isopropylmalate synthase: 100280189, 100281571.
(2) alpha-Isopropylmalate <=> (2R,3S)-3-Isopropylmalate. alpha-Isopropylmalate <=> 2-Isopropylmaleate + H2O (R03968, EC 4.2.1.33). Catalysed by 3-isopropylmalate/(R)-2-methylmalate dehydratase large subunit: 100193712, 100284902, 103654943; 3-isopropylmalate/(R)-2-methylmalate dehydratase small subunit: 100286245. Then: (2R,3S)-3-Isopropylmalate <=> 2-Isopropylmaleate + H2O (R04001, EC 4.2.1.33). Catalysed by 3-isopropylmalate/(R)-2-methylmalate dehydratase large subunit: 100193712, 100284902, 103654943; 3-isopropylmalate/(R)-2-methylmalate dehydratase small subunit: 100286245.
(3) (2R,3S)-3-Isopropylmalate => 4-Methyl-2-oxopentanoate. (2R,3S)-3-Isopropylmalate + NAD+ <=> (2S)-2-Isopropyl-3-oxosuccinate + NADH + H+ (R04426, EC 1.1.1.85). Catalysed by 3-isopropylmalate dehydrogenase: 100283376, 100284589. Then: 4-Methyl-2-oxopentanoate + CO2 <=> (2S)-2-Isopropyl-3-oxosuccinate (R01652). Non-enzymatic.

[Melatonin biosynthesis, plants, tryptophan => serotonin => melatonin (module M00936, complete in this genome)]
(1) L-Tryptophan <=> Tryptamine. L-Tryptophan <=> Tryptamine + CO2 (R00685, EC 4.1.1.105, 4.1.1.28). Catalysed by aromatic-L-amino-acid/L-tryptophan decarboxylase: 100274380, 100279950, 100383025, 103655034, 103655219.
(2) Tryptamine <=> Serotonin. Tryptamine + [Reduced NADPH---hemoprotein reductase] + Oxygen <=> Serotonin + [Oxidized NADPH---hemoprotein reductase] + H2O (R12659, EC 1.14.14.186). Catalysed by tryptamine 5-hydroxylase: 103640866, 103652681.
(3) Serotonin <=> N-Acetylserotonin. Acetyl-CoA + Serotonin <=> CoA + N-Acetylserotonin (R02911, EC 2.3.1.87). Catalysed by aralkylamine N-acetyltransferase: 100194006, 100276761.
(4) N-Acetylserotonin <=> Melatonin. S-Adenosyl-L-methionine + N-Acetylserotonin <=> S-Adenosyl-L-homocysteine + Melatonin (R03130, EC 2.1.1.4). Catalysed by caffeic acid 3-O-methyltransferase / acetylserotonin O-methyltransferase / flavone 3'-O-methyltransferase: 100125646.

[Lutein biosynthesis, plants, lycopene => lutein (module M01040, complete in this genome)]
(1) Lycopene <=> delta-Carotene (R06963, EC 5.5.1.18). Catalysed by lycopene epsilon-cyclase: 100280448.
(2) delta-Carotene <=> alpha-Carotene (R06962, EC 5.5.1.19). Catalysed by lycopene beta-cyclase: 100383002.
(3) alpha-Carotene <=> Zeinoxanthin. alpha-Carotene + 2 Reduced ferredoxin + H+ + Oxygen <=> Zeinoxanthin + 2 Oxidized ferredoxin + H2O (R07530, EC 1.14.15.24, 1.14.-.-). Catalysed by beta-carotene 3-hydroxylase: 100273156, 100281693, 103631225, 732775, 732825; beta-ring hydroxylase: 103627895.
(4) Zeinoxanthin <=> Lutein. Zeinoxanthin + [Reduced NADPH---hemoprotein reductase] + Oxygen <=> Lutein + [Oxidized NADPH---hemoprotein reductase] + H2O (R07531, EC 1.14.14.158). Catalysed by carotenoid epsilon hydroxylase: 103637620.

[Xanthophyll cycle (module M01046, complete in this genome)]
(1) Violaxanthin <=> Antheraxanthin. Violaxanthin + Ascorbate <=> Antheraxanthin + Dehydroascorbate + H2O (R07178, EC 1.23.5.1). Catalysed by violaxanthin de-epoxidase: 100281366.
(2) Antheraxanthin <=> Zeaxanthin. Antheraxanthin + Ascorbate <=> Zeaxanthin + Dehydroascorbate + H2O (R07179, EC 1.23.5.1). Catalysed by violaxanthin de-epoxidase: 100281366.
(3) Zeaxanthin <=> Antheraxanthin. Zeaxanthin + 2 Reduced ferredoxin + 2 H+ + Oxygen <=> Antheraxanthin + 2 Oxidized ferredoxin + H2O (R06946, EC 1.14.15.21). Catalysed by zeaxanthin epoxidase: 100285076, 103641704.
(4) Antheraxanthin <=> Violaxanthin. Antheraxanthin + 2 Reduced ferredoxin + 2 H+ + Oxygen <=> Violaxanthin + 2 Oxidized ferredoxin + H2O (R06947, EC 1.14.15.21). Catalysed by zeaxanthin epoxidase: 100285076, 103641704.

[Zeaxanthin biosynthesis, lycopene => beta-carotene => zeaxanthin (module M01045, complete in this genome)]
(1) Lycopene <=> gamma-Carotene (R05341, EC 5.5.1.19). Catalysed by lycopene beta-cyclase: 100383002.
(2) gamma-Carotene <=> beta-Carotene (R03824, EC 5.5.1.19). Catalysed by lycopene beta-cyclase: 100383002.
(3) beta-Carotene <=> beta-Cryptoxanthin. beta-Carotene + 2 Reduced ferredoxin + H+ + Oxygen <=> beta-Cryptoxanthin + 2 Oxidized ferredoxin + H2O (R07558, EC 1.14.15.24, 1.14.-.-). Catalysed by beta-carotene 3-hydroxylase: 100273156, 100281693, 103631225, 732775, 732825; beta-ring hydroxylase: 103627895.
(4) beta-Cryptoxanthin <=> Zeaxanthin. beta-Cryptoxanthin + 2 Reduced ferredoxin + H+ + Oxygen <=> Zeaxanthin + 2 Oxidized ferredoxin + H2O (R07559, EC 1.14.15.24, 1.14.-.-). Catalysed by beta-carotene 3-hydroxylase: 100273156, 100281693, 103631225, 732775, 732825; beta-ring hydroxylase: 103627895.

[Ethylene biosynthesis, methionine => ethylene (module M00368, complete in this genome)]
(1) L-Methionine <=> S-Adenosyl-L-methionine. Reaction R00177 (100191838, 100194360, 100279822, 100282324), as in step 1 of module M00953.
(2) S-Adenosyl-L-methionine <=> 1-Aminocyclopropane-1-carboxylate. S-Adenosyl-L-methionine <=> 1-Aminocyclopropane-1-carboxylate + 5'-Methylthioadenosine (R00179, EC 4.4.1.14). Catalysed by 1-aminocyclopropane-1-carboxylate synthase: 100217270, 107521951; 1-aminocyclopropane-1-carboxylate synthase 1/2/6: 100279981, 103646045.
(3) 1-Aminocyclopropane-1-carboxylate <=> Ethylene. 1-Aminocyclopropane-1-carboxylate + Ascorbate + Oxygen <=> Ethylene + Cyanide ion + Dehydroascorbate + CO2 + 2 H2O (R07214, EC 1.14.17.4). Catalysed by aminocyclopropanecarboxylate oxidase: 100191321, 100273458, 100280566, 100283053, 100382364, 103628432, 103631299, 103640166, 103641390, 103641391, 103642621, 103646970, 542136, 542137.

[C10-C20 isoprenoid biosynthesis, bacteria (module M00364, complete in this genome)]
(1) Dimethylallyl diphosphate + Isopentenyl diphosphate <=> Geranyl diphosphate. Dimethylallyl diphosphate + Isopentenyl diphosphate <=> Diphosphate + Geranyl diphosphate (R01658, EC 2.5.1.1). Catalysed by farnesyl diphosphate synthase: 100192004, 100273420, 541903; geranylgeranyl diphosphate synthase, type II: 100502523, 100502524, 100502542, 100502545, 103653897; geranyl diphosphate synthase: 100279314, 103626280.
(2) Geranyl diphosphate + Isopentenyl diphosphate <=> trans,trans-Farnesyl diphosphate. Geranyl diphosphate + Isopentenyl diphosphate <=> Diphosphate + trans,trans-Farnesyl diphosphate (R02003, EC 2.5.1.10). Catalysed by farnesyl diphosphate synthase: 100192004, 100273420, 541903; geranylgeranyl diphosphate synthase, type II: 100502523, 100502524, 100502542, 100502545, 103653897.
(3) trans,trans-Farnesyl diphosphate + Isopentenyl diphosphate <=> Geranylgeranyl diphosphate. trans,trans-Farnesyl diphosphate + Isopentenyl diphosphate <=> Diphosphate + Geranylgeranyl diphosphate (R02061, EC 2.5.1.29). Catalysed by geranylgeranyl diphosphate synthase, type II: 100502523, 100502524, 100502542, 100502545, 103653897.

[Tyrosine biosynthesis, chorismate => arogenate => tyrosine (module M00040, complete in this genome)]
(1) Chorismate <=> Prephenate (R01715, EC 5.4.99.5). Catalysed by chorismate mutase: 100191856, 100272431, 100279511, 103636619, 103653478.
(2) Prephenate <=> L-Arogenate. Oxaloacetate + L-Arogenate <=> L-Aspartate + Prephenate (R01731, EC 2.6.1.78). Catalysed by bifunctional aspartate aminotransferase and glutamate/aspartate-prephenate aminotransferase: 100274472, 100276531.
(3) L-Arogenate <=> L-Tyrosine. L-Arogenate + NADP+ <=> L-Tyrosine + CO2 + NADPH + H+ (R00733, EC 1.3.1.78). Catalysed by arogenate dehydrogenase (NADP+), plant: 100276497, 100281038, 100281078, 100284089.

[Flavonoid biosynthesis, naringenin => pelargonidin (module M00138, complete in this genome)]
(1) Naringenin <=> Dihydrokaempferol. Naringenin + 2-Oxoglutarate + Oxygen <=> Dihydrokaempferol + Succinate + CO2 (R02444, EC 1.14.11.9). Catalysed by naringenin 3-dioxygenase: 542712.
(2) Dihydrokaempferol <=> cis-3,4-Leucopelargonidin. cis-3,4-Leucopelargonidin + NADP+ <=> Dihydrokaempferol + NADPH + H+ (R03123, EC 1.1.1.219). Catalysed by bifunctional dihydroflavonol 4-reductase/flavanone 4-reductase: 100272982, A1 (100286107).
(3) cis-3,4-Leucopelargonidin <=> Pelargonidin. cis-3,4-Leucopelargonidin + 2-Oxoglutarate + Oxygen <=> Pelargonidin + Succinate + CO2 + 2 H2O (R04276, EC 1.14.20.4). Catalysed by anthocyanidin synthase: 100127010.

[Cysteine biosynthesis, serine => cysteine (module M00021, complete in this genome)]
(1) L-Serine <=> O-Acetyl-L-serine. L-Serine + Acetyl-CoA <=> O-Acetyl-L-serine + CoA (R00586, EC 2.3.1.30). Catalysed by serine O-acetyltransferase: 103631673, 541958, 541959, 542499.
(2) O-Acetyl-L-serine + Hydrogen sulfide <=> L-Cysteine. O-Acetyl-L-serine + Hydrogen sulfide <=> L-Cysteine + Acetate (R00897, EC 2.5.1.47). Catalysed by cysteine synthase: 100193476, 100216991, 100272829, 100280321, 100502310, 103638079, 103646469, 109939155, 109942192, 542438; L-3-cyanoalanine synthase/ cysteine synthase: 100216722.

[Plastoquinone biosynthesis, homogentisate + solanesyl-PP => plastoquinol (module M00933, complete in this genome)]
(1) Homogentisate + all-trans-Nonaprenyl diphosphate <=> 2-Methyl-6-solanyl-1,4-benzoquinol. Homogentisate + all-trans-Nonaprenyl diphosphate <=> 2-Methyl-6-solanyl-1,4-benzoquinol + Diphosphate + CO2 (R08782, EC 2.5.1.117). Catalysed by homogentisate solanesyltransferase: 100280305.
(2) 2-Methyl-6-solanyl-1,4-benzoquinol <=> Plastoquinol-9. S-Adenosyl-L-methionine + 2-Methyl-6-solanyl-1,4-benzoquinol <=> S-Adenosyl-L-homocysteine + Plastoquinol-9 (R10709, EC 2.1.1.295). Catalysed by MPBQ/MSBQ methyltransferase: 100284931.

[Siroheme biosynthesis, glutamyl-tRNA => siroheme (module M00846, partly present)]
(1) L-Glutamyl-tRNA(Glu) <=> (S)-4-Amino-5-oxopentanoate. Reaction R04109 (100191548, 100193466, 103626130), as in step 2 of module M00121.
(2) (S)-4-Amino-5-oxopentanoate <=> 5-Aminolevulinate. Reaction R02272 (100193482), as in step 3 of module M00121.
(3) 5-Aminolevulinate <=> Porphobilinogen. Reaction R00036 (100284052), as in step 4 of module M00121.
(4) Porphobilinogen <=> Hydroxymethylbilane. Reaction R00084 (100191140, 100284619), as in step 5 of module M00121.
(5) Hydroxymethylbilane <=> Uroporphyrinogen III. Reaction R03165 (100192907), as in step 6 of module M00121.
(6) Uroporphyrinogen III <=> Precorrin 2. 2 S-Adenosyl-L-methionine + Uroporphyrinogen III <=> 2 S-Adenosyl-L-homocysteine + Precorrin 2 (R03194, EC 2.1.1.107). Catalysed by uroporphyrin-III C-methyltransferase: 100217089, 542745.
(7) Precorrin 2 <=> Sirohydrochlorin. Reaction R03947. No gene is listed for this step.
(8) Sirohydrochlorin <=> Siroheme. Siroheme + 2 H+ <=> Fe2+ + Sirohydrochlorin (R02864, EC 4.99.1.4). Catalysed by sirohydrochlorin ferrochelatase: 100193969, 103646014.

[Phylloquinone biosynthesis, chorismate (+ phytyl-PP) => phylloquinol (module M00932, partly present)]
(1) Chorismate <=> Isochorismate (R01717, EC 5.4.4.2). Catalysed by menaquinone-specific isochorismate synthase: 100275708.
(2) Isochorismate <=> 2-Succinyl-5-enolpyruvyl-6-hydroxy-3-cyclohexene-1-carboxylate. Reaction R08165. No gene is listed for this step.
(3) 2-Succinyl-5-enolpyruvyl-6-hydroxy-3-cyclohexene-1-carboxylate <=> (1R,6R)-6-Hydroxy-2-succinylcyclohexa-2,4-diene-1-carboxylate. Reaction R08166. No gene is listed for this step.
(4) (1R,6R)-6-Hydroxy-2-succinylcyclohexa-2,4-diene-1-carboxylate <=> 2-Succinylbenzoate. Reaction R04031. No gene is listed for this step.
(5) 2-Succinylbenzoate <=> 2-Succinylbenzoyl-CoA. ATP + 2-Succinylbenzoate + CoA <=> AMP + Diphosphate + 2-Succinylbenzoyl-CoA (R04030, EC 6.2.1.26). Catalysed by o-succinylbenzoate---CoA ligase: 100275595.
(6) 2-Succinylbenzoyl-CoA <=> 1,4-Dihydroxy-2-naphthoyl-CoA. 2-Succinylbenzoyl-CoA <=> 1,4-Dihydroxy-2-naphthoyl-CoA + H2O (R07263, EC 4.1.3.36). Catalysed by naphthoate synthase: 100304279.
(7) 1,4-Dihydroxy-2-naphthoyl-CoA <=> 1,4-Dihydroxy-2-naphthoate. 1,4-Dihydroxy-2-naphthoyl-CoA + H2O <=> 1,4-Dihydroxy-2-naphthoate + CoA (R07262, EC 3.1.2.28). Catalysed by 1,4-dihydroxy-2-naphthoyl-CoA hydrolase: 100191529, 100277871, 100283760, 100383169.
(8) 1,4-Dihydroxy-2-naphthoate => 2-Carboxy-1,4-naphthoquinone. Reaction R12254. No gene is listed for this step.
(9) 2-Carboxy-1,4-naphthoquinone + Phytyl diphosphate <=> 2-Phytyl-1,4-naphthoquinone. Phytyl diphosphate + 2-Carboxy-1,4-naphthoquinone <=> 2-Phytyl-1,4-naphthoquinone + Diphosphate + CO2 (R12255, EC 2.5.1.130). Catalysed by 2-carboxy-1,4-naphthoquinone phytyltransferase: 100285808.
(10) 2-Phytyl-1,4-naphthoquinone <=> Demethylphylloquinol. 2-Phytyl-1,4-naphthoquinone + NADPH + H+ <=> Demethylphylloquinol + NADP+ (R11061, EC 1.6.5.12). Catalysed by demethylphylloquinone reductase: 100282489.
(11) Demethylphylloquinol <=> Phylloquinol. Demethylphylloquinol + S-Adenosyl-L-methionine <=> Phylloquinol + S-Adenosyl-L-homocysteine (R04994, EC 2.1.1.329). Catalysed by demethylphylloquinol methyltransferase: 100384459.

[Castasterone biosynthesis, plants, campesterol => castasterone (module M00371, partly present)]
(1) Campesterol <=> 22alpha-Hydroxy-campesterol. Campesterol + Oxygen + [Reduced NADPH---hemoprotein reductase] <=> 22alpha-Hydroxy-campesterol + [Oxidized NADPH---hemoprotein reductase] + H2O (R07445, EC 1.14.14.178). Catalysed by steroid 22S-hydroxylase: 100191562; steroid 22S-hydroxylase: 100217085.
(2) 22alpha-Hydroxy-campesterol <=> (22S)-22-Hydroxycampest-4-en-3-one. 22alpha-Hydroxy-campesterol + [Reduced NADPH---hemoprotein reductase] + Oxygen <=> (22S)-22-Hydroxycampest-4-en-3-one + [Oxidized NADPH---hemoprotein reductase] + 2 H2O (R07446, EC 1.14.19.79). Catalysed by 3beta,22alpha-dihydroxysteroid 3-dehydrogenase: 100272666, 103647105.
(3) (22S)-22-Hydroxycampest-4-en-3-one <=> 22alpha-Hydroxy-5alpha-campestan-3-one. (22S)-22-Hydroxycampest-4-en-3-one + NADPH + H+ <=> 22alpha-Hydroxy-5alpha-campestan-3-one + NADP+ (R07447, EC 1.3.1.22). Catalysed by steroid 5-alpha-reductase: 100283443.
(4) 22alpha-Hydroxy-5alpha-campestan-3-one <=> 3-Dehydro-6-deoxoteasterone. Reaction R07791. No gene is listed for this step.
(5) 3-Dehydro-6-deoxoteasterone => 6-Deoxotyphasterol. Reaction R07473. No gene is listed for this step.
(6) 6-Deoxotyphasterol <=> 6-Deoxocastasterone. 6-Deoxotyphasterol + NADPH + H+ + Oxygen <=> 6-Deoxocastasterone + NADP+ + H2O (R07474, EC 1.14.-.-). Catalysed by typhasterol/6-deoxotyphasterol 2alpha-hydroxylase: 100281181, 103632819, 103653333.
(7) 6-Deoxocastasterone <=> 6alpha-Hydroxycastasterone. 6-Deoxocastasterone + Oxygen + [Reduced NADPH---hemoprotein reductase] <=> 6alpha-Hydroxycastasterone + H2O + [Oxidized NADPH---hemoprotein reductase] (R07450, EC 1.14.14.179). Catalysed by brassinosteroid 6-oxygenase: 100193331.
